One subsystem of 554.0 (lanl/friendlyNets), a genome-scale metabolic model of Pectobacterium carotovorum: 13 reactions and 14 genes.
The model file names no subsystems; reactions are grouped by the subsystem or pathway that their identifiers have in BiGG, VMH, KEGG or MetaCyc, so a group may be only a fragment of its pathway.

1. (R)-Lactate:NAD+ oxidoreductase, EC 1.1.1.28
   NAD + D-Lactate <-> NADH + Pyruvate + H+  (cytosol)
   Genes: WP_015840518.1

2. ATP:pyruvate,water phosphotransferase, EC 2.7.9.2
   H2O + ATP + Pyruvate -> Phosphate + AMP + Phosphoenolpyruvate + 3 H+  (cytosol)
   Genes: WP_205946664.1

3. phosphate:oxaloacetate carboxy-lyase (adding phosphate;phosphoenolpyruvate-forming), EC 4.1.1.31
   Phosphate + Oxaloacetate + H+ <-> H2O + CO2 + Phosphoenolpyruvate  (cytosol)
   Genes: WP_180778841.1

4. (S)-Lactate:ferricytochrome-c 2-oxidoreductase, EC 1.1.2.3
   2 Cytochrome c3+ + L-Lactate <-> 2 Cytochrome c2+ + Pyruvate + 2 H+  (cytosol)
   Genes: WP_205947267.1

5. (R)-Lactaldehyde:NAD+ oxidoreductase, EC 1.1.1.21, 1.1.1.78, 1.1.1.79
   D-Lactaldehyde + NAD <-> NADH + H+ + 2-Oxopropanal  (cytosol)
   Genes: WP_205947283.1 or WP_181846564.1 or WP_205947283.1

6. (R)-S-Lactoylglutathione methylglyoxal-lyase (isomerizing), EC 4.4.1.5
   (R)-S-Lactoylglutathione <-> GSH + 2-Oxopropanal  (cytosol)
   Genes: WP_015840597.1

7. (S)-lactaldehyde:NAD+ oxidoreductase, EC 1.2.1.-, 1.2.1.21, 1.2.1.22
   L-Lactaldehyde + H2O + NAD <-> NADH + 2 H+ + L-Lactate  (cytosol)
   Genes: WP_015842219.1

8. Acetyl phosphate phosphohydrolase, EC 3.6.1.7
   H2O + Acetylphosphate -> Phosphate + Acetate + H+  (cytosol)
   Genes: WP_180777837.1

9. Acetyl-CoA:formate C-acetyltransferase, EC 2.3.1.54
   Acetyl-CoA + Formate -> CoA + Pyruvate  (cytosol)
   Genes: WP_015839982.1

10. acetyl-CoA:glyoxylate C-acetyltransferase (thioester-hydrolysing, carboxymethyl-forming), EC 2.3.3.9, 4.1.3.2
   H2O + Acetyl-CoA + Glyoxalate -> CoA + H+ + L-Malate  (cytosol)
   Genes: WP_205947468.1

11. (S)-Malate:(acceptor) oxidoreductase, EC 1.1.5.4
   FAD + L-Malate + H+ <-> Oxaloacetate + FADH2  (cytosol)
   Genes: WP_181847740.1

12. (S)-malate:NAD+ oxidoreductase (decarboxylating), EC 1.1.1.38, 1.1.1.39
   NAD + L-Malate -> NADH + CO2 + Pyruvate  (cytosol)
   Genes: WP_015839764.1

13. (S)-Malate:NADP+ oxidoreductase(oxaloacetate-decarboxylating), EC 1.1.1.40
   NADP + L-Malate -> NADPH + CO2 + Pyruvate  (cytosol)
   Genes: WP_180778098.1

Genes: WP_181847740.1, WP_205946664.1, WP_180778841.1, WP_015840518.1, WP_205947267.1, WP_205947283.1, WP_181846564.1, WP_015842219.1, WP_015839764.1, WP_180777837.1, WP_180778098.1, WP_015839982.1, WP_205947468.1, WP_015840597.1

Subsystem: Pyruvate metabolism